One subsystem of Model Exported from COBRA Toolbox (emilpaulitz/PCM), a genome-scale metabolic model of an organism or community that the file does not name: 13 reactions and 6 genes.

1. 3-aminopropanal:NAD+ oxidoreductase, EC 1.2.1.19, 1.2.1.3, 1.2.1.5
   H2O, water + 3-Aminopropanal + NAD+ + 0.844693 prot_Q9S795 → NADH + H+, proton + beta-Alanine  (chloroplast)
   Genes: At1g74920
   Rhea 30695, 30696; KEGG R00904; MetaNetX MNXR152952
   Note: Imported from aragem model, gpr from Uniprot

2. 3-ureidopropanoate amidohydrolase, EC 3.5.1.6
   H2O, water + H+, proton + 3-Ureidopropionate + 0.448082 prot_standard → beta-Alanine + CO2, carbon dioxide + Ammonia  (chloroplast)
   Rhea 11184, 11185; KEGG R00905; MetaNetX MNXR96347
   Note: Evidence and GPR from Uniprot or BRENDA

3. 5,6-Dihydrouracil:NADP+ oxidoreductase (reversible), EC 1.3.1.2
   NADPH + H+, proton + Uracil + 8.13316 prot_Q9LVI9 → NADP+ + 5,6-Dihydrouracil  (chloroplast)
   Genes: At3g17810
   Rhea 18093, 18094; KEGG R00978; MetaNetX MNXR198955

4. 5,6-Dihydrouracil:NADP+ oxidoreductase, EC 1.3.1.2
   NADP+ + 5,6-Dihydrouracil + 32.5326 prot_Q9LVI9 → NADPH + H+, proton + Uracil  (chloroplast)
   Genes: At3g17810
   Rhea 18093, 18094; KEGG R00978; MetaNetX MNXR198955

5. (R)-2,3-dihydroxy-3-methylbutanoate:NADP+ oxidoreductase (isomerizing) (reversible), EC 1.1.1.86
   NADPH + H+, proton + 2-Acetolactate + 10.5407 prot_G00745 → NADP+ + (R)-2,3-dihydroxy-3-methylbutanoate  (chloroplast)
   Genes: ATAre_2_3G53560
   Rhea 22068, 22069; KEGG R04439; MetaNetX MNXR173045

6. (R)-2,3-dihydroxy-3-methylbutanoate:NADP+ oxidoreductase (isomerizing), EC 1.1.1.86
   NADP+ + (R)-2,3-dihydroxy-3-methylbutanoate + 3.27932 prot_G00745 → NADPH + H+, proton + 2-Acetolactate  (chloroplast)
   Genes: ATAre_2_3G53560
   Rhea 22068, 22069; KEGG R04439; MetaNetX MNXR173045

7. (R)-2,3-Dihydroxy-3-methylbutanoate hydro-lyase, EC 4.2.1.9
   (R)-2,3-dihydroxy-3-methylbutanoate + 0.599089 prot_G00728 → H2O, water + 3-Methyl-2-oxobutanoate  (chloroplast)
   Genes: ATAre_2_3G33010
   Rhea 20936, 20937; KEGG R04441; MetaNetX MNXR97358

8. 3-aminopropanal:NAD+ oxidoreductase, EC 1.2.1.19, 1.2.1.3, 1.2.1.5
   H2O, water + 3-Aminopropanal + NAD+ + 0.933783 prot_Q8W033 → NADH + H+, proton + beta-Alanine  (chloroplast)
   Genes: At4g34240
   Rhea 30695, 30696; KEGG R00904; MetaNetX MNXR152952
   Note: Imported from aragem model, gpr from Uniprot

9. 5,6-dihydrouracil amidohydrolase, EC 3.5.2.2
   H2O, water + 5,6-Dihydrouracil + 0.448082 prot_standard → 3-Ureidopropionate  (chloroplast)
   Rhea 16121, 16122; KEGG R02269; MetaNetX MNXR97432
   Note: Evidence and GPR from Uniprot or BRENDA

10. 5,6-dihydrouracil amidohydrolase (reversible), EC 3.5.2.2
   3-Ureidopropionate + 0.448082 prot_standard → H2O, water + 5,6-Dihydrouracil  (chloroplast)
   Rhea 16121, 16122; KEGG R02269; MetaNetX MNXR97432
   Note: Evidence and GPR from Uniprot or BRENDA

11. (R)-2,3-Dihydroxy-3-methylbutanoate hydro-lyase (reversible), EC 4.2.1.9
   H2O, water + 3-Methyl-2-oxobutanoate + 0.599089 prot_G00728 → (R)-2,3-dihydroxy-3-methylbutanoate  (chloroplast)
   Genes: ATAre_2_3G33010
   Rhea 20936, 20937; KEGG R04441; MetaNetX MNXR97358

12. L-Valine:2-oxoglutarate aminotransferase (reversible), EC 2.6.1.42
   Glutamate + 3-Methyl-2-oxobutanoate + 0.0599154 prot_G00734 → alpha-Ketoglutarate, 2-Oxoglutarate + L-Valine  (chloroplast)
   Genes: ATAre_2_3G45000
   Rhea 24813, 24814; KEGG R01214; MetaNetX MNXR96230

13. L-Valine:2-oxoglutarate aminotransferase, EC 2.6.1.42
   alpha-Ketoglutarate, 2-Oxoglutarate + L-Valine + 0.0847584 prot_G00734 → Glutamate + 3-Methyl-2-oxobutanoate  (chloroplast)
   Genes: ATAre_2_3G45000
   Rhea 24813, 24814; KEGG R01214; MetaNetX MNXR96230

Subsystem: Pantothenate and CoA biosynthesis